Glyoxylate and dicarboxylate metabolism in Vibrio nigripulchritudo
Subsystem of KBase model GCF_000801275.2, a genome-scale metabolic model of Vibrio nigripulchritudo. It holds 14 reactions and 29 genes.
The model file names no subsystems; reactions are grouped by the subsystem or pathway that their identifiers have in BiGG, VMH, KEGG or MetaCyc, so a group may be only a fragment of its pathway.

1. (R)-Glycerate:NAD+ oxidoreductase, EC 1.1.1.60
   NAD + Glycerate <-> NADH + H+ + Tartronate semialdehyde  (cytosol)
   Genes: VIBNI_RS02160 and VIBNI_RS19200
   KEGG R01745

2. hydroxypyruvate aldose-ketose-isomerase, EC 5.3.1.22
   Hydroxypyruvate <-> Tartronate semialdehyde  (cytosol)
   Genes: VIBNI_RS08920
   KEGG R01394

3. (R)-Glycerate:NADP+ oxidoreductase, EC 1.1.1.60
   NADP + Glycerate <-> NADPH + H+ + Tartronate semialdehyde  (cytosol)
   Genes: VIBNI_RS02160 and VIBNI_RS19200
   KEGG R01747

4. isocitrate glyoxylate-lyase (succinate-forming), EC 4.1.3.1
   Isocitrate <-> Succinate + Glyoxalate  (cytosol)
   Genes: VIBNI_RS07280
   KEGG R00479

5. Glycolate:NADP+ oxidoreductase, EC 1.1.1.26, 1.1.1.79
   NADP + Glycolate <-> NADPH + Glyoxalate + H+  (cytosol)
   Genes: VIBNI_RS03805 and VIBNI_RS13940
   KEGG R00465

6. Glycolate:NAD+ oxidoreductase, EC 1.1.1.26, 1.1.1.29, 1.1.99.14
   NAD + Glycolate <-> NADH + Glyoxalate + H+  (cytosol)
   Genes: VIBNI_RS03805 and VIBNI_RS13940
   KEGG R00717

7. aldehyde dehydrogenase (glyoxylate, NAD)
   H2O + NAD + Glyoxalate <-> NADH + 2 H+ + Oxalate  (cytosol)
   Genes: VIBNI_RS17915 and VIBNI_RS06440 and VIBNI_RS04110 and VIBNI_RS20755 and VIBNI_RS06325 and VIBNI_RS05940 and VIBNI_RS05915 and VIBNI_RS04630 and VIBNI_RS07210 and VIBNI_RS27730

8. 4-hydroxy-2-oxoglutarate glyoxylate-lyase (pyruvate-forming), EC 4.1.3.16, 4.1.3.42
   4-Hydroxy-2-oxoglutarate <-> Pyruvate + Glyoxalate  (cytosol)
   Genes: VIBNI_RS20680 and VIBNI_RS28025 and VIBNI_RS26855
   KEGG R00470

9. (R)-3-Hydroxybutanoyl-CoA:NADP+ oxidoreductase, EC 1.1.1.36
   NADP + (R)-3-Hydroxybutanoyl-CoA <-> NADPH + H+ + Acetoacetyl-CoA  (cytosol)
   Genes: VIBNI_RS24695
   KEGG R01977

10. hydrogen-peroxide:hydrogen-peroxide oxidoreductase, EC 1.11.1.21, 1.11.1.6
   2 H2O2 -> 2 H2O + O2  (cytosol)
   Genes: VIBNI_RS21325 and VIBNI_RS19155
   KEGG R00009

11. 10-Formyltetrahydrofolate amidohydrolase, EC 3.5.1.10
   H2O + 10-Formyltetrahydrofolate -> Formate + H+ + Tetrahydrofolate  (cytosol)
   Genes: VIBNI_RS11965
   KEGG R00944

12. Formate:NAD+ oxidoreductase, EC 1.17.1.9, 1.2.1.2
   NAD + Formate -> NADH + CO2  (cytosol)
   Genes: VIBNI_RS17725 or (VIBNI_RS17730 and VIBNI_RS08140)
   KEGG R00519

13. 2-Phosphoglycolate phosphohydrolase, EC 3.1.3.18
   H2O + 2-Phosphoglycolate -> Phosphate + Glycolate  (cytosol)
   Genes: VIBNI_RS17035 and VIBNI_RS07200 and VIBNI_RS20985
   KEGG R01334

14. glycolaldehyde:NAD+ oxidoreductase, EC 1.2.1.21
   H2O + NAD + Glycolaldehyde -> NADH + 2 H+ + Glycolate  (cytosol)
   KEGG R01333

Genes: VIBNI_RS02160, VIBNI_RS19200, VIBNI_RS07280, VIBNI_RS03805, VIBNI_RS13940, VIBNI_RS08920, VIBNI_RS24695, VIBNI_RS17915, VIBNI_RS06440, VIBNI_RS04110, VIBNI_RS20755, VIBNI_RS06325, VIBNI_RS05940, VIBNI_RS05915, VIBNI_RS04630, VIBNI_RS07210, VIBNI_RS27730, VIBNI_RS21325, VIBNI_RS19155, VIBNI_RS20680, VIBNI_RS28025, VIBNI_RS26855, VIBNI_RS11965, VIBNI_RS17725, VIBNI_RS17730, VIBNI_RS08140, VIBNI_RS17035, VIBNI_RS07200, VIBNI_RS20985